One subsystem of AGORA2 Salmonella enterica subsp enterica serovar Newport str Henan 3, a genome-scale metabolic model of Salmonella enterica subsp enterica serovar Newport str Henan 3, version 2.01: 23 reactions and 38 genes.

1. aconitase (half-reaction A, Citrate hydro-lyase), EC 4.2.1.3
   Citrate <=> cis-Aconitate + Water  (cytosol)
   Genes: G208_RS34170 or (G208_RS26750 and (WP_000099475.1 or G208_RS26750))

2. aconitase (half-reaction B, Isocitrate hydro-lyase), EC 4.2.1.3
   cis-Aconitate + Water <=> Isocitrate  (cytosol)
   Genes: G208_RS34170 or ((G208_RS26750 or WP_000099475.1) and G208_RS26750)

3. isocitrate dehydrogenase NAD irreversible
   Isocitrate + Nicotinamide adenine dinucleotide => 2-Oxoglutarate + Carbon dioxide + Nicotinamide adenine dinucleotide - reduced  (cytosol)

4. 2-oxoglutarate dehydrogenase, EC 1.2.4.2
   2-Oxoglutarate + proton + Thiamine diphosphate => 3-Carboxy-1-hydroxypropyl-ThPP + Carbon dioxide  (cytosol)
   Genes: 1275975.3.2036_13.peg or 1275975.3.4143_12.peg or 1275975.3.4144_11.peg

5. 3-Carboxy-1-hydroxypropyl-ThPP:lipoamide, EC 1.2.4.2
   3-Carboxy-1-hydroxypropyl-ThPP + lipoamide <=> S-Succinyldihydrolipoamide + Thiamine diphosphate  (cytosol)
   Genes: 1275975.3.2036_13.peg or 1275975.3.4143_12.peg or 1275975.3.4144_11.peg

6. Isocitrate Dehydrogenase (NADP), EC 1.1.1.42
   Isocitrate + Nicotinamide adenine dinucleotide phosphate => 2-Oxoglutarate + Carbon dioxide + Nicotinamide adenine dinucleotide phosphate - reduced  (cytosol)
   Genes: 1275975.3.956_7.peg

7. Isocitrate lyase, EC 4.1.3.1
   Isocitrate => glyoxylate + Succinate  (cytosol)
   Genes: 1275975.3.1435_41.peg

8. succinate dehydrogenase
   Flavin adenine dinucleotide oxidized + Succinate => Flavin adenine dinucleotide reduced + Fumarate  (cytosol)

9. fumarate reductase, EC 1.3.99.1
   Fumarate + Menaquinol 8 => Menaquinone 8 + Succinate  (cytosol)
   Genes: 1275975.3.1609_26.peg or 1275975.3.1610_24.peg or 1275975.3.1612_22.peg

10. succinate dehydrogenase (irreversible) (menaquinone8)
   Menaquinone 8 + Succinate => Fumarate + Menaquinol 8  (cytosol)
   Genes: 1275975.3.4147_33.peg or 1275975.3.4148_29.peg

11. fumarate reductase, EC 1.3.99.1
   2-Demethylmenaquinol 8 + Fumarate => 2-Demethylmenaquinone 8 + Succinate  (cytosol)
   Genes: 1275975.3.1609_26.peg or 1275975.3.1610_24.peg or 1275975.3.1612_22.peg

12. succinate dehydrogenase (irreversible), EC 1.3.5.2
   Ubiquinone-8 + Succinate => Fumarate + Ubiquinol-8  (cytosol)
   Genes: 1275975.3.4147_33.peg or 1275975.3.4148_29.peg

13. fumarate reductase, EC 1.3.99.1
   Fumarate + Ubiquinol-8 => Ubiquinone-8 + Succinate  (cytosol)

14. succinyl-CoA synthetase (ADP-forming), EC 6.2.1.5
   ATP + Coenzyme A + Succinate <=> ADP + hydrogenphosphate + Succinyl-CoA  (cytosol)
   Genes: 1275975.3.4141_20.peg or 1275975.3.4142_21.peg

15. succinyl-CoA:enzyme N6-(dihydrolipoyl)lysine S-succinyltransferase, irreversible
   dihydrolipoamide + Succinyl-CoA => S-Succinyldihydrolipoamide + Coenzyme A  (cytosol)
   Genes: 1275975.3.2036_13.peg or 1275975.3.4143_12.peg or 1275975.3.4144_11.peg

16. Fumarase, EC 4.2.1.2
   Fumarate + Water <=> L-malate  (cytosol)
   Genes: 1275975.3.1557_35.peg or 1275975.3.1594_36.peg or 1275975.3.711_36.peg or 1275975.3.712_34.peg

17. Malate Dehydrogenase, EC 1.1.1.299, 1.1.1.37
   L-malate + Nicotinamide adenine dinucleotide <=> proton + Nicotinamide adenine dinucleotide - reduced + Oxaloacetate  (cytosol)
   Genes: 1275975.3.4647_38.peg

18. ITP oxaloacetate carboxy lyase adding ITP phosphoenolpyruvate forming, irreversible
   ITP(3-) + Oxaloacetate => Carbon dioxide + IDP(3-) + Phosphoenolpyruvate  (cytosol)
   Genes: G208_RS41285

19. Oxaloacetate synthase, reversible, EC 2.3.3.1, 2.3.3.3, 4.1.3.7
   Citrate + Coenzyme A + proton <=> Acetyl-CoA + Water + Oxaloacetate  (cytosol)
   Genes: 1275975.3.4149.peg

20. phosphoenolpyruvate carboxykinase, EC 4.1.1.49
   ATP + Oxaloacetate => ADP + Carbon dioxide + Phosphoenolpyruvate  (cytosol)
   Genes: G208_RS40190

21. malic enzyme (NAD), EC 1.1.1.38
   L-malate + Nicotinamide adenine dinucleotide => Carbon dioxide + Nicotinamide adenine dinucleotide - reduced + Pyruvate  (cytosol)
   Genes: WP_000450511.1 or G208_RS27470

22. Citrate Lyase, EC 4.1.3.6
   Citrate => Acetate + Oxaloacetate  (cytosol)
   Genes: (G208_RS45585 or G208_RS33670) or (G208_RS45580 or G208_RS33675) or (G208_RS45590 or G208_RS33665)

23. succinate dehyrdogenase, EC 1.3.99.1
   Flavin adenine dinucleotide reduced + Ubiquinone-8 <=> Flavin adenine dinucleotide oxidized + Ubiquinol-8  (cytosol)
   Genes: ((G208_RS44030 or G208_RS32190) and (G208_RS32195 or WP_000775561.1 or G208_RS44035)) or G208_RS44045 or G208_RS44040

Subsystem: Citric acid cycle